# C5-Branched dibasic acid metabolism - Acetobacter pasteurianus IFO 3283-03
KEGG pathway apf00660
Organism: Acetobacter pasteurianus IFO 3283-03 (Prokaryotes > Bacteria > Alphaproteobacteria > Acetobacter)
The steps and any description are KEGG's general ones. This genome's genes are matched to them by orthology.
Class: Metabolism > Carbohydrate metabolism

[Isoleucine biosynthesis, pyruvate => 2-oxobutanoate (module M00535, partly present)]
1. Pyruvate => (R)-2-Methylmalate. Reaction R07399. No gene is listed for this step.
2. (R)-2-Methylmalate <=> 2-Methylmaleate. (R)-2-Methylmalate <=> 2-Methylmaleate + H2O (R03896, EC 4.2.1.35). Catalysed by 3-isopropylmalate/(R)-2-methylmalate dehydratase large subunit: APA03_17130; 3-isopropylmalate/(R)-2-methylmalate dehydratase small subunit: APA03_17120.
3. 2-Methylmaleate <=> D-erythro-3-Methylmalate. 2-Methylmaleate + H2O <=> D-erythro-3-Methylmalate (R03898, EC 4.2.1.35). Catalysed by 3-isopropylmalate/(R)-2-methylmalate dehydratase large subunit: APA03_17130; 3-isopropylmalate/(R)-2-methylmalate dehydratase small subunit: APA03_17120.
4. D-erythro-3-Methylmalate <=> 2-Oxobutanoate. 2-Oxobutanoate + CO2 + NADH + H+ <=> D-erythro-3-Methylmalate + NAD+ (R00994, EC 1.1.1.85). Catalysed by 3-isopropylmalate dehydrogenase: APA03_17110.

[Further reactions]
- Pyruvate => (S)-2-Acetolactate. (S)-2-Acetolactate + CO2 <=> 2 Pyruvate (R00226, EC 2.2.1.6). Catalysed by acetolactate synthase I/II/III large subunit: APA03_03810, APA03_19270; acetolactate synthase I/III small subunit: APA03_19260.
- (S)-2-Acetolactate => (R)-Acetoin. (S)-2-Acetolactate <=> (R)-Acetoin + CO2 (R02948, EC 4.1.1.5). Catalysed by acetolactate decarboxylase: aldC (APA03_03800).

[Compounds on the reference map, across all species]
Pyruvate; Acetyl-CoA; L-Glutamate; 2-Oxoglutarate; Acetate; Glyoxylate; Propanoyl-CoA; 2-Oxobutanoate; cis-Aconitate; Itaconate; Itaconyl-CoA; 4-Methylene-L-glutamate; (R)-Acetoin; (3S)-Citramalyl-CoA; 4-Methylene-L-glutamine; Mesaconate; 2-Methylmaleate; trans-Aconitate; (R)-2-Methylmalate; (S)-2-Methylmalate; 2-Hydroxyglutarate; Propanoyl phosphate; L-threo-3-Methylaspartate; (S)-2-Acetolactate; L-erythro-3-Methylmalyl-CoA; 2-Methylfumaryl-CoA; L-threo-3-Methylmalate; Methyloxaloacetate; D-threo-3-Methylmalate; D-erythro-3-Methylmalate; Parapyruvate; 4-Hydroxy-4-methylglutamate; 4-Methylene-2-oxoglutarate; 4-Methyl-L-glutamate; 2-Hydroxyparaconate

[Related pathways]
- Glycolysis / Gluconeogenesis; Citrate cycle (TCA cycle); Alanine, aspartate and glutamate metabolism; Valine, leucine and isoleucine biosynthesis; Pyruvate metabolism; Propanoate metabolism; Nicotinate and nicotinamide metabolism
